A KEGG organism pathway
Organism: Glaesserella parasuis KL0318 (Prokaryotes > Bacteria > other Gammaproteobacteria > Glaesserella)
Projected from a reference pathway through KEGG orthologs, so not all of it need apply to this organism.

## Reactions
Hydrogen sulfide => L-Cysteine. O-Acetyl-L-serine + Hydrogen sulfide <=> L-Cysteine + Acetate (R00897, EC 2.5.1.47). Catalysed by cysteine synthase: JT17_05315.

This pathway is Sulfur cycle - Glaesserella parasuis KL0318.
KEGG pathway hpak01320
Class: Pathway map

## Modules complete in this genome
Cysteine biosynthesis, serine => cysteine (M00021)
